Transport in Homo sapiens (part 91 of 100)
Subsystem of ecModel (SysBioChalmers/EnzymeConstrained_humanModels), a genome-scale metabolic model of Homo sapiens. It holds 21240 reactions and 2308 genes.
The model file names no subsystems; reactions are grouped by the subsystem or pathway that their identifiers have in BiGG, VMH, KEGG or MetaCyc, so a group may be only a fragment of its pathway.

- 2.26943e-06 prot_Q16678 [extracellular] + pmet_HMR_1194_REV [mitochondria] => 5-oxo-(6E)-12-epi-LTB4 [mitochondria] + H+ [mitochondria] + NADPH [mitochondria]. (reversible) (No7), encoded by CYP1B1.
- 6.56685e-06 prot_P11712 [extracellular] + pmet_HMR_1194_REV [mitochondria] => 5-oxo-(6E)-12-epi-LTB4 [mitochondria] + H+ [mitochondria] + NADPH [mitochondria]. (reversible) (No8), encoded by CYP2C9.
- 2.26943e-06 prot_P10632 [extracellular] + pmet_HMR_1194_REV [mitochondria] => 5-oxo-(6E)-12-epi-LTB4 [mitochondria] + H+ [mitochondria] + NADPH [mitochondria]. (reversible) (No9), encoded by CYP2C8.
- 2.26943e-06 prot_P04798 [extracellular] + pmet_HMR_1194_REV [mitochondria] => 5-oxo-(6E)-12-epi-LTB4 [mitochondria] + H+ [mitochondria] + NADPH [mitochondria]. (reversible) (No10), encoded by CYP1A1.
- 2.26943e-06 prot_P05177 [extracellular] + pmet_HMR_1194_REV [mitochondria] => 5-oxo-(6E)-12-epi-LTB4 [mitochondria] + H+ [mitochondria] + NADPH [mitochondria]. (reversible) (No11), encoded by CYP1A2.
- 2.26943e-06 prot_P13584 [extracellular] + pmet_HMR_1194_REV [mitochondria] => 5-oxo-(6E)-12-epi-LTB4 [mitochondria] + H+ [mitochondria] + NADPH [mitochondria]. (reversible) (No12), encoded by CYP4B1.
- 2.26943e-06 prot_Q7Z449 [extracellular] + pmet_HMR_1194_REV [mitochondria] => 5-oxo-(6E)-12-epi-LTB4 [mitochondria] + H+ [mitochondria] + NADPH [mitochondria]. (reversible) (No13), encoded by CYP2U1.
- 6.56685e-06 prot_P08684 [extracellular] + pmet_HMR_1194_REV [mitochondria] => 5-oxo-(6E)-12-epi-LTB4 [mitochondria] + H+ [mitochondria] + NADPH [mitochondria]. (reversible) (No14), encoded by CYP3A4.
- 2.26943e-06 prot_P24462 [extracellular] + pmet_HMR_1194_REV [mitochondria] => 5-oxo-(6E)-12-epi-LTB4 [mitochondria] + H+ [mitochondria] + NADPH [mitochondria]. (reversible) (No15), encoded by CYP3A7.
- 2.26943e-06 prot_Q96SQ9 [extracellular] + pmet_HMR_1194_REV [mitochondria] => 5-oxo-(6E)-12-epi-LTB4 [mitochondria] + H+ [mitochondria] + NADPH [mitochondria]. (reversible) (No16), encoded by CYP2S1.
- 6.56685e-06 prot_Q9HBI6 [extracellular] + pmet_HMR_1194_REV [mitochondria] => 5-oxo-(6E)-12-epi-LTB4 [mitochondria] + H+ [mitochondria] + NADPH [mitochondria]. (reversible) (No17), encoded by CYP4F11.
- 2.26943e-06 prot_Q86W10 [extracellular] + pmet_HMR_1194_REV [mitochondria] => 5-oxo-(6E)-12-epi-LTB4 [mitochondria] + H+ [mitochondria] + NADPH [mitochondria]. (reversible) (No18), encoded by CYP4Z1.
- 2.26943e-06 prot_Q9HCS2 [extracellular] + pmet_HMR_1194_REV [mitochondria] => 5-oxo-(6E)-12-epi-LTB4 [mitochondria] + H+ [mitochondria] + NADPH [mitochondria]. (reversible) (No19), encoded by CYP4F12.
- 2.26943e-06 prot_Q8N118 [extracellular] + pmet_HMR_1194_REV [mitochondria] => 5-oxo-(6E)-12-epi-LTB4 [mitochondria] + H+ [mitochondria] + NADPH [mitochondria]. (reversible) (No20), encoded by CYP4X1.
- 2.26943e-06 prot_P98187 [extracellular] + pmet_HMR_1194_REV [mitochondria] => 5-oxo-(6E)-12-epi-LTB4 [mitochondria] + H+ [mitochondria] + NADPH [mitochondria]. (reversible) (No21), encoded by CYP4F8.
- 6.56685e-06 prot_P20813 [extracellular] + pmet_HMR_1194_REV [mitochondria] => 5-oxo-(6E)-12-epi-LTB4 [mitochondria] + H+ [mitochondria] + NADPH [mitochondria]. (reversible) (No22), encoded by CYP2B6.
- 2.26943e-06 prot_P24903 [extracellular] + pmet_HMR_1194_REV [mitochondria] => 5-oxo-(6E)-12-epi-LTB4 [mitochondria] + H+ [mitochondria] + NADPH [mitochondria]. (reversible) (No23), encoded by CYP2F1.
- 2.26943e-06 prot_Q16696 [extracellular] + pmet_HMR_1194_REV [mitochondria] => 5-oxo-(6E)-12-epi-LTB4 [mitochondria] + H+ [mitochondria] + NADPH [mitochondria]. (reversible) (No24), encoded by CYP2A13.
- 2.26943e-06 prot_P20853 [extracellular] + pmet_HMR_1194_REV [mitochondria] => 5-oxo-(6E)-12-epi-LTB4 [mitochondria] + H+ [mitochondria] + NADPH [mitochondria]. (reversible) (No25), encoded by CYP2A7.
- 6.56685e-06 prot_P11509 [extracellular] + pmet_HMR_1194_REV [mitochondria] => 5-oxo-(6E)-12-epi-LTB4 [mitochondria] + H+ [mitochondria] + NADPH [mitochondria]. (reversible) (No26), encoded by CYP2A6.
- 2.26943e-06 prot_P10635 [extracellular] + pmet_HMR_1195_REV [endoplasmic reticulum] => 5-oxo-(6E)-12-epi-LTB4 [endoplasmic reticulum] + H+ [endoplasmic reticulum] + NADPH [endoplasmic reticulum]. (reversible) (No1), encoded by CYP2D6.
- 2.26943e-06 prot_P20815 [extracellular] + pmet_HMR_1195_REV [endoplasmic reticulum] => 5-oxo-(6E)-12-epi-LTB4 [endoplasmic reticulum] + H+ [endoplasmic reticulum] + NADPH [endoplasmic reticulum]. (reversible) (No2), encoded by CYP3A5.
- 2.26943e-06 prot_P33260 [extracellular] + pmet_HMR_1195_REV [endoplasmic reticulum] => 5-oxo-(6E)-12-epi-LTB4 [endoplasmic reticulum] + H+ [endoplasmic reticulum] + NADPH [endoplasmic reticulum]. (reversible) (No3), encoded by CYP2C18.
- 6.56685e-06 prot_P05181 [extracellular] + pmet_HMR_1195_REV [endoplasmic reticulum] => 5-oxo-(6E)-12-epi-LTB4 [endoplasmic reticulum] + H+ [endoplasmic reticulum] + NADPH [endoplasmic reticulum]. (reversible) (No4), encoded by CYP2E1.
- 2.26943e-06 prot_P51589 [extracellular] + pmet_HMR_1195_REV [endoplasmic reticulum] => 5-oxo-(6E)-12-epi-LTB4 [endoplasmic reticulum] + H+ [endoplasmic reticulum] + NADPH [endoplasmic reticulum]. (reversible) (No5), encoded by CYP2J2.
- 5.31632e-06 prot_P11511 [extracellular] + pmet_HMR_1195_REV [endoplasmic reticulum] => 5-oxo-(6E)-12-epi-LTB4 [endoplasmic reticulum] + H+ [endoplasmic reticulum] + NADPH [endoplasmic reticulum]. (reversible) (No6), encoded by CYP19A1.
- 2.26943e-06 prot_Q16678 [extracellular] + pmet_HMR_1195_REV [endoplasmic reticulum] => 5-oxo-(6E)-12-epi-LTB4 [endoplasmic reticulum] + H+ [endoplasmic reticulum] + NADPH [endoplasmic reticulum]. (reversible) (No7), encoded by CYP1B1.
- 6.56685e-06 prot_P11712 [extracellular] + pmet_HMR_1195_REV [endoplasmic reticulum] => 5-oxo-(6E)-12-epi-LTB4 [endoplasmic reticulum] + H+ [endoplasmic reticulum] + NADPH [endoplasmic reticulum]. (reversible) (No8), encoded by CYP2C9.
- 2.26943e-06 prot_P10632 [extracellular] + pmet_HMR_1195_REV [endoplasmic reticulum] => 5-oxo-(6E)-12-epi-LTB4 [endoplasmic reticulum] + H+ [endoplasmic reticulum] + NADPH [endoplasmic reticulum]. (reversible) (No9), encoded by CYP2C8.
- 2.26943e-06 prot_P04798 [extracellular] + pmet_HMR_1195_REV [endoplasmic reticulum] => 5-oxo-(6E)-12-epi-LTB4 [endoplasmic reticulum] + H+ [endoplasmic reticulum] + NADPH [endoplasmic reticulum]. (reversible) (No10), encoded by CYP1A1.
- 2.26943e-06 prot_P05177 [extracellular] + pmet_HMR_1195_REV [endoplasmic reticulum] => 5-oxo-(6E)-12-epi-LTB4 [endoplasmic reticulum] + H+ [endoplasmic reticulum] + NADPH [endoplasmic reticulum]. (reversible) (No11), encoded by CYP1A2.
- 2.26943e-06 prot_P13584 [extracellular] + pmet_HMR_1195_REV [endoplasmic reticulum] => 5-oxo-(6E)-12-epi-LTB4 [endoplasmic reticulum] + H+ [endoplasmic reticulum] + NADPH [endoplasmic reticulum]. (reversible) (No12), encoded by CYP4B1.
- 2.26943e-06 prot_Q7Z449 [extracellular] + pmet_HMR_1195_REV [endoplasmic reticulum] => 5-oxo-(6E)-12-epi-LTB4 [endoplasmic reticulum] + H+ [endoplasmic reticulum] + NADPH [endoplasmic reticulum]. (reversible) (No13), encoded by CYP2U1.
- 6.56685e-06 prot_P08684 [extracellular] + pmet_HMR_1195_REV [endoplasmic reticulum] => 5-oxo-(6E)-12-epi-LTB4 [endoplasmic reticulum] + H+ [endoplasmic reticulum] + NADPH [endoplasmic reticulum]. (reversible) (No14), encoded by CYP3A4.
- 2.26943e-06 prot_P24462 [extracellular] + pmet_HMR_1195_REV [endoplasmic reticulum] => 5-oxo-(6E)-12-epi-LTB4 [endoplasmic reticulum] + H+ [endoplasmic reticulum] + NADPH [endoplasmic reticulum]. (reversible) (No15), encoded by CYP3A7.
- 2.26943e-06 prot_Q96SQ9 [extracellular] + pmet_HMR_1195_REV [endoplasmic reticulum] => 5-oxo-(6E)-12-epi-LTB4 [endoplasmic reticulum] + H+ [endoplasmic reticulum] + NADPH [endoplasmic reticulum]. (reversible) (No16), encoded by CYP2S1.
- 6.56685e-06 prot_Q9HBI6 [extracellular] + pmet_HMR_1195_REV [endoplasmic reticulum] => 5-oxo-(6E)-12-epi-LTB4 [endoplasmic reticulum] + H+ [endoplasmic reticulum] + NADPH [endoplasmic reticulum]. (reversible) (No17), encoded by CYP4F11.
- 2.26943e-06 prot_Q86W10 [extracellular] + pmet_HMR_1195_REV [endoplasmic reticulum] => 5-oxo-(6E)-12-epi-LTB4 [endoplasmic reticulum] + H+ [endoplasmic reticulum] + NADPH [endoplasmic reticulum]. (reversible) (No18), encoded by CYP4Z1.
- 2.26943e-06 prot_Q9HCS2 [extracellular] + pmet_HMR_1195_REV [endoplasmic reticulum] => 5-oxo-(6E)-12-epi-LTB4 [endoplasmic reticulum] + H+ [endoplasmic reticulum] + NADPH [endoplasmic reticulum]. (reversible) (No19), encoded by CYP4F12.
- 2.26943e-06 prot_Q8N118 [extracellular] + pmet_HMR_1195_REV [endoplasmic reticulum] => 5-oxo-(6E)-12-epi-LTB4 [endoplasmic reticulum] + H+ [endoplasmic reticulum] + NADPH [endoplasmic reticulum]. (reversible) (No20), encoded by CYP4X1.
- 2.26943e-06 prot_P98187 [extracellular] + pmet_HMR_1195_REV [endoplasmic reticulum] => 5-oxo-(6E)-12-epi-LTB4 [endoplasmic reticulum] + H+ [endoplasmic reticulum] + NADPH [endoplasmic reticulum]. (reversible) (No21), encoded by CYP4F8.
- 6.56685e-06 prot_P20813 [extracellular] + pmet_HMR_1195_REV [endoplasmic reticulum] => 5-oxo-(6E)-12-epi-LTB4 [endoplasmic reticulum] + H+ [endoplasmic reticulum] + NADPH [endoplasmic reticulum]. (reversible) (No22), encoded by CYP2B6.
- 2.26943e-06 prot_P24903 [extracellular] + pmet_HMR_1195_REV [endoplasmic reticulum] => 5-oxo-(6E)-12-epi-LTB4 [endoplasmic reticulum] + H+ [endoplasmic reticulum] + NADPH [endoplasmic reticulum]. (reversible) (No23), encoded by CYP2F1.
- 2.26943e-06 prot_Q16696 [extracellular] + pmet_HMR_1195_REV [endoplasmic reticulum] => 5-oxo-(6E)-12-epi-LTB4 [endoplasmic reticulum] + H+ [endoplasmic reticulum] + NADPH [endoplasmic reticulum]. (reversible) (No24), encoded by CYP2A13.
- 2.26943e-06 prot_P20853 [extracellular] + pmet_HMR_1195_REV [endoplasmic reticulum] => 5-oxo-(6E)-12-epi-LTB4 [endoplasmic reticulum] + H+ [endoplasmic reticulum] + NADPH [endoplasmic reticulum]. (reversible) (No25), encoded by CYP2A7.
- 6.56685e-06 prot_P11509 [extracellular] + pmet_HMR_1195_REV [endoplasmic reticulum] => 5-oxo-(6E)-12-epi-LTB4 [endoplasmic reticulum] + H+ [endoplasmic reticulum] + NADPH [endoplasmic reticulum]. (reversible) (No26), encoded by CYP2A6.
- 2.26943e-06 prot_P10635 [extracellular] + pmet_HMR_1196_REV [peroxisome] => 5-oxo-(6E)-12-epi-LTB4 [peroxisome] + H+ [peroxisome] + NADPH [peroxisome]. (reversible) (No1), encoded by CYP2D6.
- 2.26943e-06 prot_P20815 [extracellular] + pmet_HMR_1196_REV [peroxisome] => 5-oxo-(6E)-12-epi-LTB4 [peroxisome] + H+ [peroxisome] + NADPH [peroxisome]. (reversible) (No2), encoded by CYP3A5.
- 2.26943e-06 prot_P33260 [extracellular] + pmet_HMR_1196_REV [peroxisome] => 5-oxo-(6E)-12-epi-LTB4 [peroxisome] + H+ [peroxisome] + NADPH [peroxisome]. (reversible) (No3), encoded by CYP2C18.
- 6.56685e-06 prot_P05181 [extracellular] + pmet_HMR_1196_REV [peroxisome] => 5-oxo-(6E)-12-epi-LTB4 [peroxisome] + H+ [peroxisome] + NADPH [peroxisome]. (reversible) (No4), encoded by CYP2E1.
- 2.26943e-06 prot_P51589 [extracellular] + pmet_HMR_1196_REV [peroxisome] => 5-oxo-(6E)-12-epi-LTB4 [peroxisome] + H+ [peroxisome] + NADPH [peroxisome]. (reversible) (No5), encoded by CYP2J2.
- 5.31632e-06 prot_P11511 [extracellular] + pmet_HMR_1196_REV [peroxisome] => 5-oxo-(6E)-12-epi-LTB4 [peroxisome] + H+ [peroxisome] + NADPH [peroxisome]. (reversible) (No6), encoded by CYP19A1.
- 2.26943e-06 prot_Q16678 [extracellular] + pmet_HMR_1196_REV [peroxisome] => 5-oxo-(6E)-12-epi-LTB4 [peroxisome] + H+ [peroxisome] + NADPH [peroxisome]. (reversible) (No7), encoded by CYP1B1.
- 6.56685e-06 prot_P11712 [extracellular] + pmet_HMR_1196_REV [peroxisome] => 5-oxo-(6E)-12-epi-LTB4 [peroxisome] + H+ [peroxisome] + NADPH [peroxisome]. (reversible) (No8), encoded by CYP2C9.
- 2.26943e-06 prot_P10632 [extracellular] + pmet_HMR_1196_REV [peroxisome] => 5-oxo-(6E)-12-epi-LTB4 [peroxisome] + H+ [peroxisome] + NADPH [peroxisome]. (reversible) (No9), encoded by CYP2C8.
- 2.26943e-06 prot_P04798 [extracellular] + pmet_HMR_1196_REV [peroxisome] => 5-oxo-(6E)-12-epi-LTB4 [peroxisome] + H+ [peroxisome] + NADPH [peroxisome]. (reversible) (No10), encoded by CYP1A1.
- 2.26943e-06 prot_P05177 [extracellular] + pmet_HMR_1196_REV [peroxisome] => 5-oxo-(6E)-12-epi-LTB4 [peroxisome] + H+ [peroxisome] + NADPH [peroxisome]. (reversible) (No11), encoded by CYP1A2.
- 2.26943e-06 prot_P13584 [extracellular] + pmet_HMR_1196_REV [peroxisome] => 5-oxo-(6E)-12-epi-LTB4 [peroxisome] + H+ [peroxisome] + NADPH [peroxisome]. (reversible) (No12), encoded by CYP4B1.
- 2.26943e-06 prot_Q7Z449 [extracellular] + pmet_HMR_1196_REV [peroxisome] => 5-oxo-(6E)-12-epi-LTB4 [peroxisome] + H+ [peroxisome] + NADPH [peroxisome]. (reversible) (No13), encoded by CYP2U1.
- 6.56685e-06 prot_P08684 [extracellular] + pmet_HMR_1196_REV [peroxisome] => 5-oxo-(6E)-12-epi-LTB4 [peroxisome] + H+ [peroxisome] + NADPH [peroxisome]. (reversible) (No14), encoded by CYP3A4.
- 2.26943e-06 prot_P24462 [extracellular] + pmet_HMR_1196_REV [peroxisome] => 5-oxo-(6E)-12-epi-LTB4 [peroxisome] + H+ [peroxisome] + NADPH [peroxisome]. (reversible) (No15), encoded by CYP3A7.
- 2.26943e-06 prot_Q96SQ9 [extracellular] + pmet_HMR_1196_REV [peroxisome] => 5-oxo-(6E)-12-epi-LTB4 [peroxisome] + H+ [peroxisome] + NADPH [peroxisome]. (reversible) (No16), encoded by CYP2S1.
- 6.56685e-06 prot_Q9HBI6 [extracellular] + pmet_HMR_1196_REV [peroxisome] => 5-oxo-(6E)-12-epi-LTB4 [peroxisome] + H+ [peroxisome] + NADPH [peroxisome]. (reversible) (No17), encoded by CYP4F11.
- 2.26943e-06 prot_Q86W10 [extracellular] + pmet_HMR_1196_REV [peroxisome] => 5-oxo-(6E)-12-epi-LTB4 [peroxisome] + H+ [peroxisome] + NADPH [peroxisome]. (reversible) (No18), encoded by CYP4Z1.
- 2.26943e-06 prot_Q9HCS2 [extracellular] + pmet_HMR_1196_REV [peroxisome] => 5-oxo-(6E)-12-epi-LTB4 [peroxisome] + H+ [peroxisome] + NADPH [peroxisome]. (reversible) (No19), encoded by CYP4F12.
- 2.26943e-06 prot_Q8N118 [extracellular] + pmet_HMR_1196_REV [peroxisome] => 5-oxo-(6E)-12-epi-LTB4 [peroxisome] + H+ [peroxisome] + NADPH [peroxisome]. (reversible) (No20), encoded by CYP4X1.
- 2.26943e-06 prot_P98187 [extracellular] + pmet_HMR_1196_REV [peroxisome] => 5-oxo-(6E)-12-epi-LTB4 [peroxisome] + H+ [peroxisome] + NADPH [peroxisome]. (reversible) (No21), encoded by CYP4F8.
- 6.56685e-06 prot_P20813 [extracellular] + pmet_HMR_1196_REV [peroxisome] => 5-oxo-(6E)-12-epi-LTB4 [peroxisome] + H+ [peroxisome] + NADPH [peroxisome]. (reversible) (No22), encoded by CYP2B6.
- 2.26943e-06 prot_P24903 [extracellular] + pmet_HMR_1196_REV [peroxisome] => 5-oxo-(6E)-12-epi-LTB4 [peroxisome] + H+ [peroxisome] + NADPH [peroxisome]. (reversible) (No23), encoded by CYP2F1.
- 2.26943e-06 prot_Q16696 [extracellular] + pmet_HMR_1196_REV [peroxisome] => 5-oxo-(6E)-12-epi-LTB4 [peroxisome] + H+ [peroxisome] + NADPH [peroxisome]. (reversible) (No24), encoded by CYP2A13.
- 2.26943e-06 prot_P20853 [extracellular] + pmet_HMR_1196_REV [peroxisome] => 5-oxo-(6E)-12-epi-LTB4 [peroxisome] + H+ [peroxisome] + NADPH [peroxisome]. (reversible) (No25), encoded by CYP2A7.
- 6.56685e-06 prot_P11509 [extracellular] + pmet_HMR_1196_REV [peroxisome] => 5-oxo-(6E)-12-epi-LTB4 [peroxisome] + H+ [peroxisome] + NADPH [peroxisome]. (reversible) (No26), encoded by CYP2A6.
- 0.00957854 prot_O60488 [extracellular] + pmet_HMR_1200_REV [cytosol] => 5-oxo-12(S)-hydroxy-eicosa-(8E,10E,14Z)-trienoyl-CoA [cytosol] + AMP [cytosol] + PPi [cytosol]. (reversible) (No1), encoded by ACSL4.
- 0.00957854 prot_Q96GR2 [extracellular] + pmet_HMR_1200_REV [cytosol] => 5-oxo-12(S)-hydroxy-eicosa-(8E,10E,14Z)-trienoyl-CoA [cytosol] + AMP [cytosol] + PPi [cytosol]. (reversible) (No2), encoded by ACSBG1.
- 0.00957854 prot_O95573 [extracellular] + pmet_HMR_1200_REV [cytosol] => 5-oxo-12(S)-hydroxy-eicosa-(8E,10E,14Z)-trienoyl-CoA [cytosol] + AMP [cytosol] + PPi [cytosol]. (reversible) (No3), encoded by ACSL3.
- 0.00957854 prot_Q5FVE4 [extracellular] + pmet_HMR_1200_REV [cytosol] => 5-oxo-12(S)-hydroxy-eicosa-(8E,10E,14Z)-trienoyl-CoA [cytosol] + AMP [cytosol] + PPi [cytosol]. (reversible) (No4), encoded by ACSBG2.
- 0.00957854 prot_O14975 [extracellular] + pmet_HMR_1200_REV [cytosol] => 5-oxo-12(S)-hydroxy-eicosa-(8E,10E,14Z)-trienoyl-CoA [cytosol] + AMP [cytosol] + PPi [cytosol]. (reversible) (No5), encoded by SLC27A2.
- 0.00957854 prot_P33121 [extracellular] + pmet_HMR_1200_REV [cytosol] => 5-oxo-12(S)-hydroxy-eicosa-(8E,10E,14Z)-trienoyl-CoA [cytosol] + AMP [cytosol] + PPi [cytosol]. (reversible) (No6), encoded by ACSL1.
- 0.00957854 prot_Q9UKU0 [extracellular] + pmet_HMR_1200_REV [cytosol] => 5-oxo-12(S)-hydroxy-eicosa-(8E,10E,14Z)-trienoyl-CoA [cytosol] + AMP [cytosol] + PPi [cytosol]. (reversible) (No7), encoded by ACSL6.
- 0.00957854 prot_Q9ULC5 [extracellular] + pmet_HMR_1200_REV [cytosol] => 5-oxo-12(S)-hydroxy-eicosa-(8E,10E,14Z)-trienoyl-CoA [cytosol] + AMP [cytosol] + PPi [cytosol]. (reversible) (No8), encoded by ACSL5.
- 0.00957854 prot_O60488 [extracellular] + pmet_HMR_1201_REV [mitochondria] => 5-oxo-12(S)-hydroxy-eicosa-(8E,10E,14Z)-trienoyl-CoA [mitochondria] + AMP [mitochondria] + PPi [mitochondria]. (reversible) (No1), encoded by ACSL4.
- 0.00957854 prot_Q96GR2 [extracellular] + pmet_HMR_1201_REV [mitochondria] => 5-oxo-12(S)-hydroxy-eicosa-(8E,10E,14Z)-trienoyl-CoA [mitochondria] + AMP [mitochondria] + PPi [mitochondria]. (reversible) (No2), encoded by ACSBG1.
- 0.00957854 prot_O95573 [extracellular] + pmet_HMR_1201_REV [mitochondria] => 5-oxo-12(S)-hydroxy-eicosa-(8E,10E,14Z)-trienoyl-CoA [mitochondria] + AMP [mitochondria] + PPi [mitochondria]. (reversible) (No3), encoded by ACSL3.
- 0.00957854 prot_Q5FVE4 [extracellular] + pmet_HMR_1201_REV [mitochondria] => 5-oxo-12(S)-hydroxy-eicosa-(8E,10E,14Z)-trienoyl-CoA [mitochondria] + AMP [mitochondria] + PPi [mitochondria]. (reversible) (No4), encoded by ACSBG2.
- 0.00957854 prot_O14975 [extracellular] + pmet_HMR_1201_REV [mitochondria] => 5-oxo-12(S)-hydroxy-eicosa-(8E,10E,14Z)-trienoyl-CoA [mitochondria] + AMP [mitochondria] + PPi [mitochondria]. (reversible) (No5), encoded by SLC27A2.
- 0.00957854 prot_P33121 [extracellular] + pmet_HMR_1201_REV [mitochondria] => 5-oxo-12(S)-hydroxy-eicosa-(8E,10E,14Z)-trienoyl-CoA [mitochondria] + AMP [mitochondria] + PPi [mitochondria]. (reversible) (No6), encoded by ACSL1.
- 0.00957854 prot_Q9UKU0 [extracellular] + pmet_HMR_1201_REV [mitochondria] => 5-oxo-12(S)-hydroxy-eicosa-(8E,10E,14Z)-trienoyl-CoA [mitochondria] + AMP [mitochondria] + PPi [mitochondria]. (reversible) (No7), encoded by ACSL6.
- 0.00957854 prot_Q9ULC5 [extracellular] + pmet_HMR_1201_REV [mitochondria] => 5-oxo-12(S)-hydroxy-eicosa-(8E,10E,14Z)-trienoyl-CoA [mitochondria] + AMP [mitochondria] + PPi [mitochondria]. (reversible) (No8), encoded by ACSL5.
- 0.00957854 prot_O60488 [extracellular] + pmet_HMR_1202_REV [endoplasmic reticulum] => 5-oxo-12(S)-hydroxy-eicosa-(8E,10E,14Z)-trienoyl-CoA [endoplasmic reticulum] + AMP [endoplasmic reticulum] + PPi [endoplasmic reticulum]. (reversible) (No1), encoded by ACSL4.
- 0.00957854 prot_Q96GR2 [extracellular] + pmet_HMR_1202_REV [endoplasmic reticulum] => 5-oxo-12(S)-hydroxy-eicosa-(8E,10E,14Z)-trienoyl-CoA [endoplasmic reticulum] + AMP [endoplasmic reticulum] + PPi [endoplasmic reticulum]. (reversible) (No2), encoded by ACSBG1.
- 0.00957854 prot_O95573 [extracellular] + pmet_HMR_1202_REV [endoplasmic reticulum] => 5-oxo-12(S)-hydroxy-eicosa-(8E,10E,14Z)-trienoyl-CoA [endoplasmic reticulum] + AMP [endoplasmic reticulum] + PPi [endoplasmic reticulum]. (reversible) (No3), encoded by ACSL3.
- 0.00957854 prot_Q5FVE4 [extracellular] + pmet_HMR_1202_REV [endoplasmic reticulum] => 5-oxo-12(S)-hydroxy-eicosa-(8E,10E,14Z)-trienoyl-CoA [endoplasmic reticulum] + AMP [endoplasmic reticulum] + PPi [endoplasmic reticulum]. (reversible) (No4), encoded by ACSBG2.
- 0.00957854 prot_O14975 [extracellular] + pmet_HMR_1202_REV [endoplasmic reticulum] => 5-oxo-12(S)-hydroxy-eicosa-(8E,10E,14Z)-trienoyl-CoA [endoplasmic reticulum] + AMP [endoplasmic reticulum] + PPi [endoplasmic reticulum]. (reversible) (No5), encoded by SLC27A2.
- 0.00957854 prot_P33121 [extracellular] + pmet_HMR_1202_REV [endoplasmic reticulum] => 5-oxo-12(S)-hydroxy-eicosa-(8E,10E,14Z)-trienoyl-CoA [endoplasmic reticulum] + AMP [endoplasmic reticulum] + PPi [endoplasmic reticulum]. (reversible) (No6), encoded by ACSL1.
- 0.00957854 prot_Q9UKU0 [extracellular] + pmet_HMR_1202_REV [endoplasmic reticulum] => 5-oxo-12(S)-hydroxy-eicosa-(8E,10E,14Z)-trienoyl-CoA [endoplasmic reticulum] + AMP [endoplasmic reticulum] + PPi [endoplasmic reticulum]. (reversible) (No7), encoded by ACSL6.
- 0.00957854 prot_Q9ULC5 [extracellular] + pmet_HMR_1202_REV [endoplasmic reticulum] => 5-oxo-12(S)-hydroxy-eicosa-(8E,10E,14Z)-trienoyl-CoA [endoplasmic reticulum] + AMP [endoplasmic reticulum] + PPi [endoplasmic reticulum]. (reversible) (No8), encoded by ACSL5.
- 0.00957854 prot_O60488 [extracellular] + pmet_HMR_1203_REV [peroxisome] => 5-oxo-12(S)-hydroxy-eicosa-(8E,10E,14Z)-trienoyl-CoA [peroxisome] + AMP [peroxisome] + PPi [peroxisome]. (reversible) (No1), encoded by ACSL4.
- 0.00957854 prot_Q96GR2 [extracellular] + pmet_HMR_1203_REV [peroxisome] => 5-oxo-12(S)-hydroxy-eicosa-(8E,10E,14Z)-trienoyl-CoA [peroxisome] + AMP [peroxisome] + PPi [peroxisome]. (reversible) (No2), encoded by ACSBG1.
- 0.00957854 prot_O95573 [extracellular] + pmet_HMR_1203_REV [peroxisome] => 5-oxo-12(S)-hydroxy-eicosa-(8E,10E,14Z)-trienoyl-CoA [peroxisome] + AMP [peroxisome] + PPi [peroxisome]. (reversible) (No3), encoded by ACSL3.
- 0.00957854 prot_Q5FVE4 [extracellular] + pmet_HMR_1203_REV [peroxisome] => 5-oxo-12(S)-hydroxy-eicosa-(8E,10E,14Z)-trienoyl-CoA [peroxisome] + AMP [peroxisome] + PPi [peroxisome]. (reversible) (No4), encoded by ACSBG2.
- 0.00957854 prot_O14975 [extracellular] + pmet_HMR_1203_REV [peroxisome] => 5-oxo-12(S)-hydroxy-eicosa-(8E,10E,14Z)-trienoyl-CoA [peroxisome] + AMP [peroxisome] + PPi [peroxisome]. (reversible) (No5), encoded by SLC27A2.
- 0.00957854 prot_P33121 [extracellular] + pmet_HMR_1203_REV [peroxisome] => 5-oxo-12(S)-hydroxy-eicosa-(8E,10E,14Z)-trienoyl-CoA [peroxisome] + AMP [peroxisome] + PPi [peroxisome]. (reversible) (No6), encoded by ACSL1.
- 0.00957854 prot_Q9UKU0 [extracellular] + pmet_HMR_1203_REV [peroxisome] => 5-oxo-12(S)-hydroxy-eicosa-(8E,10E,14Z)-trienoyl-CoA [peroxisome] + AMP [peroxisome] + PPi [peroxisome]. (reversible) (No7), encoded by ACSL6.
- 0.00957854 prot_Q9ULC5 [extracellular] + pmet_HMR_1203_REV [peroxisome] => 5-oxo-12(S)-hydroxy-eicosa-(8E,10E,14Z)-trienoyl-CoA [peroxisome] + AMP [peroxisome] + PPi [peroxisome]. (reversible) (No8), encoded by ACSL5.
- 0.000231481 prot_O60488 [extracellular] + pmet_HMR_1248_REV [cytosol] => 20-COOH-LTB4 [cytosol] + ATP [cytosol] + CoA [cytosol]. (reversible) (No1), encoded by ACSL4.
- 0.000231481 prot_Q96GR2 [extracellular] + pmet_HMR_1248_REV [cytosol] => 20-COOH-LTB4 [cytosol] + ATP [cytosol] + CoA [cytosol]. (reversible) (No2), encoded by ACSBG1.
- 0.000231481 prot_O95573 [extracellular] + pmet_HMR_1248_REV [cytosol] => 20-COOH-LTB4 [cytosol] + ATP [cytosol] + CoA [cytosol]. (reversible) (No3), encoded by ACSL3.
- 0.000231481 prot_Q5FVE4 [extracellular] + pmet_HMR_1248_REV [cytosol] => 20-COOH-LTB4 [cytosol] + ATP [cytosol] + CoA [cytosol]. (reversible) (No4), encoded by ACSBG2.
- 0.000231481 prot_O14975 [extracellular] + pmet_HMR_1248_REV [cytosol] => 20-COOH-LTB4 [cytosol] + ATP [cytosol] + CoA [cytosol]. (reversible) (No5), encoded by SLC27A2.
- 0.000231481 prot_P33121 [extracellular] + pmet_HMR_1248_REV [cytosol] => 20-COOH-LTB4 [cytosol] + ATP [cytosol] + CoA [cytosol]. (reversible) (No6), encoded by ACSL1.
- 0.000231481 prot_Q9UKU0 [extracellular] + pmet_HMR_1248_REV [cytosol] => 20-COOH-LTB4 [cytosol] + ATP [cytosol] + CoA [cytosol]. (reversible) (No7), encoded by ACSL6.
- 0.000231481 prot_Q9ULC5 [extracellular] + pmet_HMR_1248_REV [cytosol] => 20-COOH-LTB4 [cytosol] + ATP [cytosol] + CoA [cytosol]. (reversible) (No8), encoded by ACSL5.
- 0.000231481 prot_O60488 [extracellular] + pmet_HMR_1249_REV [mitochondria] => 20-COOH-LTB4 [mitochondria] + ATP [mitochondria] + CoA [mitochondria]. (reversible) (No1), encoded by ACSL4.
- 0.000231481 prot_Q96GR2 [extracellular] + pmet_HMR_1249_REV [mitochondria] => 20-COOH-LTB4 [mitochondria] + ATP [mitochondria] + CoA [mitochondria]. (reversible) (No2), encoded by ACSBG1.
- 0.000231481 prot_O95573 [extracellular] + pmet_HMR_1249_REV [mitochondria] => 20-COOH-LTB4 [mitochondria] + ATP [mitochondria] + CoA [mitochondria]. (reversible) (No3), encoded by ACSL3.
- 0.000231481 prot_Q5FVE4 [extracellular] + pmet_HMR_1249_REV [mitochondria] => 20-COOH-LTB4 [mitochondria] + ATP [mitochondria] + CoA [mitochondria]. (reversible) (No4), encoded by ACSBG2.
- 0.000231481 prot_O14975 [extracellular] + pmet_HMR_1249_REV [mitochondria] => 20-COOH-LTB4 [mitochondria] + ATP [mitochondria] + CoA [mitochondria]. (reversible) (No5), encoded by SLC27A2.
- 0.000231481 prot_P33121 [extracellular] + pmet_HMR_1249_REV [mitochondria] => 20-COOH-LTB4 [mitochondria] + ATP [mitochondria] + CoA [mitochondria]. (reversible) (No6), encoded by ACSL1.
- 0.000231481 prot_Q9UKU0 [extracellular] + pmet_HMR_1249_REV [mitochondria] => 20-COOH-LTB4 [mitochondria] + ATP [mitochondria] + CoA [mitochondria]. (reversible) (No7), encoded by ACSL6.
- 0.000231481 prot_Q9ULC5 [extracellular] + pmet_HMR_1249_REV [mitochondria] => 20-COOH-LTB4 [mitochondria] + ATP [mitochondria] + CoA [mitochondria]. (reversible) (No8), encoded by ACSL5.
- 0.000231481 prot_O60488 [extracellular] + pmet_HMR_1250_REV [endoplasmic reticulum] => 20-COOH-LTB4 [endoplasmic reticulum] + ATP [endoplasmic reticulum] + CoA [endoplasmic reticulum]. (reversible) (No1), encoded by ACSL4.
- 0.000231481 prot_Q96GR2 [extracellular] + pmet_HMR_1250_REV [endoplasmic reticulum] => 20-COOH-LTB4 [endoplasmic reticulum] + ATP [endoplasmic reticulum] + CoA [endoplasmic reticulum]. (reversible) (No2), encoded by ACSBG1.
- 0.000231481 prot_O95573 [extracellular] + pmet_HMR_1250_REV [endoplasmic reticulum] => 20-COOH-LTB4 [endoplasmic reticulum] + ATP [endoplasmic reticulum] + CoA [endoplasmic reticulum]. (reversible) (No3), encoded by ACSL3.
- 0.000231481 prot_Q5FVE4 [extracellular] + pmet_HMR_1250_REV [endoplasmic reticulum] => 20-COOH-LTB4 [endoplasmic reticulum] + ATP [endoplasmic reticulum] + CoA [endoplasmic reticulum]. (reversible) (No4), encoded by ACSBG2.
- 0.000231481 prot_O14975 [extracellular] + pmet_HMR_1250_REV [endoplasmic reticulum] => 20-COOH-LTB4 [endoplasmic reticulum] + ATP [endoplasmic reticulum] + CoA [endoplasmic reticulum]. (reversible) (No5), encoded by SLC27A2.
- 0.000231481 prot_P33121 [extracellular] + pmet_HMR_1250_REV [endoplasmic reticulum] => 20-COOH-LTB4 [endoplasmic reticulum] + ATP [endoplasmic reticulum] + CoA [endoplasmic reticulum]. (reversible) (No6), encoded by ACSL1.
- 0.000231481 prot_Q9UKU0 [extracellular] + pmet_HMR_1250_REV [endoplasmic reticulum] => 20-COOH-LTB4 [endoplasmic reticulum] + ATP [endoplasmic reticulum] + CoA [endoplasmic reticulum]. (reversible) (No7), encoded by ACSL6.
- 0.000231481 prot_Q9ULC5 [extracellular] + pmet_HMR_1250_REV [endoplasmic reticulum] => 20-COOH-LTB4 [endoplasmic reticulum] + ATP [endoplasmic reticulum] + CoA [endoplasmic reticulum]. (reversible) (No8), encoded by ACSL5.
- 0.000231481 prot_O60488 [extracellular] + pmet_HMR_1251_REV [peroxisome] => 20-COOH-LTB4 [peroxisome] + ATP [peroxisome] + CoA [peroxisome]. (reversible) (No1), encoded by ACSL4.
- 0.000231481 prot_Q96GR2 [extracellular] + pmet_HMR_1251_REV [peroxisome] => 20-COOH-LTB4 [peroxisome] + ATP [peroxisome] + CoA [peroxisome]. (reversible) (No2), encoded by ACSBG1.
- 0.000231481 prot_O95573 [extracellular] + pmet_HMR_1251_REV [peroxisome] => 20-COOH-LTB4 [peroxisome] + ATP [peroxisome] + CoA [peroxisome]. (reversible) (No3), encoded by ACSL3.
- 0.000231481 prot_Q5FVE4 [extracellular] + pmet_HMR_1251_REV [peroxisome] => 20-COOH-LTB4 [peroxisome] + ATP [peroxisome] + CoA [peroxisome]. (reversible) (No4), encoded by ACSBG2.
- 0.000231481 prot_O14975 [extracellular] + pmet_HMR_1251_REV [peroxisome] => 20-COOH-LTB4 [peroxisome] + ATP [peroxisome] + CoA [peroxisome]. (reversible) (No5), encoded by SLC27A2.
- 0.000231481 prot_P33121 [extracellular] + pmet_HMR_1251_REV [peroxisome] => 20-COOH-LTB4 [peroxisome] + ATP [peroxisome] + CoA [peroxisome]. (reversible) (No6), encoded by ACSL1.
- 0.000231481 prot_Q9UKU0 [extracellular] + pmet_HMR_1251_REV [peroxisome] => 20-COOH-LTB4 [peroxisome] + ATP [peroxisome] + CoA [peroxisome]. (reversible) (No7), encoded by ACSL6.
- 0.000231481 prot_Q9ULC5 [extracellular] + pmet_HMR_1251_REV [peroxisome] => 20-COOH-LTB4 [peroxisome] + ATP [peroxisome] + CoA [peroxisome]. (reversible) (No8), encoded by ACSL5.
- 0.00957854 prot_O60488 [extracellular] + pmet_HMR_1263_REV [cytosol] => 10,11-dihydro-LTB4-CoA [cytosol] + AMP [cytosol] + PPi [cytosol]. (reversible) (No1), encoded by ACSL4.
- 0.00957854 prot_Q96GR2 [extracellular] + pmet_HMR_1263_REV [cytosol] => 10,11-dihydro-LTB4-CoA [cytosol] + AMP [cytosol] + PPi [cytosol]. (reversible) (No2), encoded by ACSBG1.
- 0.00957854 prot_O95573 [extracellular] + pmet_HMR_1263_REV [cytosol] => 10,11-dihydro-LTB4-CoA [cytosol] + AMP [cytosol] + PPi [cytosol]. (reversible) (No3), encoded by ACSL3.
- 0.00957854 prot_Q5FVE4 [extracellular] + pmet_HMR_1263_REV [cytosol] => 10,11-dihydro-LTB4-CoA [cytosol] + AMP [cytosol] + PPi [cytosol]. (reversible) (No4), encoded by ACSBG2.
- 0.00957854 prot_O14975 [extracellular] + pmet_HMR_1263_REV [cytosol] => 10,11-dihydro-LTB4-CoA [cytosol] + AMP [cytosol] + PPi [cytosol]. (reversible) (No5), encoded by SLC27A2.
- 0.00957854 prot_P33121 [extracellular] + pmet_HMR_1263_REV [cytosol] => 10,11-dihydro-LTB4-CoA [cytosol] + AMP [cytosol] + PPi [cytosol]. (reversible) (No6), encoded by ACSL1.
- 0.00957854 prot_Q9UKU0 [extracellular] + pmet_HMR_1263_REV [cytosol] => 10,11-dihydro-LTB4-CoA [cytosol] + AMP [cytosol] + PPi [cytosol]. (reversible) (No7), encoded by ACSL6.
- 0.00957854 prot_Q9ULC5 [extracellular] + pmet_HMR_1263_REV [cytosol] => 10,11-dihydro-LTB4-CoA [cytosol] + AMP [cytosol] + PPi [cytosol]. (reversible) (No8), encoded by ACSL5.
- 0.00957854 prot_O60488 [extracellular] + pmet_HMR_1264_REV [mitochondria] => 10,11-dihydro-LTB4-CoA [mitochondria] + AMP [mitochondria] + PPi [mitochondria]. (reversible) (No1), encoded by ACSL4.
- 0.00957854 prot_Q96GR2 [extracellular] + pmet_HMR_1264_REV [mitochondria] => 10,11-dihydro-LTB4-CoA [mitochondria] + AMP [mitochondria] + PPi [mitochondria]. (reversible) (No2), encoded by ACSBG1.
- 0.00957854 prot_O95573 [extracellular] + pmet_HMR_1264_REV [mitochondria] => 10,11-dihydro-LTB4-CoA [mitochondria] + AMP [mitochondria] + PPi [mitochondria]. (reversible) (No3), encoded by ACSL3.
- 0.00957854 prot_Q5FVE4 [extracellular] + pmet_HMR_1264_REV [mitochondria] => 10,11-dihydro-LTB4-CoA [mitochondria] + AMP [mitochondria] + PPi [mitochondria]. (reversible) (No4), encoded by ACSBG2.
- 0.00957854 prot_O14975 [extracellular] + pmet_HMR_1264_REV [mitochondria] => 10,11-dihydro-LTB4-CoA [mitochondria] + AMP [mitochondria] + PPi [mitochondria]. (reversible) (No5), encoded by SLC27A2.
- 0.00957854 prot_P33121 [extracellular] + pmet_HMR_1264_REV [mitochondria] => 10,11-dihydro-LTB4-CoA [mitochondria] + AMP [mitochondria] + PPi [mitochondria]. (reversible) (No6), encoded by ACSL1.
- 0.00957854 prot_Q9UKU0 [extracellular] + pmet_HMR_1264_REV [mitochondria] => 10,11-dihydro-LTB4-CoA [mitochondria] + AMP [mitochondria] + PPi [mitochondria]. (reversible) (No7), encoded by ACSL6.
- 0.00957854 prot_Q9ULC5 [extracellular] + pmet_HMR_1264_REV [mitochondria] => 10,11-dihydro-LTB4-CoA [mitochondria] + AMP [mitochondria] + PPi [mitochondria]. (reversible) (No8), encoded by ACSL5.
- 0.00957854 prot_O60488 [extracellular] + pmet_HMR_1265_REV [endoplasmic reticulum] => 10,11-dihydro-LTB4-CoA [endoplasmic reticulum] + AMP [endoplasmic reticulum] + PPi [endoplasmic reticulum]. (reversible) (No1), encoded by ACSL4.
- 0.00957854 prot_Q96GR2 [extracellular] + pmet_HMR_1265_REV [endoplasmic reticulum] => 10,11-dihydro-LTB4-CoA [endoplasmic reticulum] + AMP [endoplasmic reticulum] + PPi [endoplasmic reticulum]. (reversible) (No2), encoded by ACSBG1.
- 0.00957854 prot_O95573 [extracellular] + pmet_HMR_1265_REV [endoplasmic reticulum] => 10,11-dihydro-LTB4-CoA [endoplasmic reticulum] + AMP [endoplasmic reticulum] + PPi [endoplasmic reticulum]. (reversible) (No3), encoded by ACSL3.
- 0.00957854 prot_Q5FVE4 [extracellular] + pmet_HMR_1265_REV [endoplasmic reticulum] => 10,11-dihydro-LTB4-CoA [endoplasmic reticulum] + AMP [endoplasmic reticulum] + PPi [endoplasmic reticulum]. (reversible) (No4), encoded by ACSBG2.
- 0.00957854 prot_O14975 [extracellular] + pmet_HMR_1265_REV [endoplasmic reticulum] => 10,11-dihydro-LTB4-CoA [endoplasmic reticulum] + AMP [endoplasmic reticulum] + PPi [endoplasmic reticulum]. (reversible) (No5), encoded by SLC27A2.
- 0.00957854 prot_P33121 [extracellular] + pmet_HMR_1265_REV [endoplasmic reticulum] => 10,11-dihydro-LTB4-CoA [endoplasmic reticulum] + AMP [endoplasmic reticulum] + PPi [endoplasmic reticulum]. (reversible) (No6), encoded by ACSL1.
- 0.00957854 prot_Q9UKU0 [extracellular] + pmet_HMR_1265_REV [endoplasmic reticulum] => 10,11-dihydro-LTB4-CoA [endoplasmic reticulum] + AMP [endoplasmic reticulum] + PPi [endoplasmic reticulum]. (reversible) (No7), encoded by ACSL6.
- 0.00957854 prot_Q9ULC5 [extracellular] + pmet_HMR_1265_REV [endoplasmic reticulum] => 10,11-dihydro-LTB4-CoA [endoplasmic reticulum] + AMP [endoplasmic reticulum] + PPi [endoplasmic reticulum]. (reversible) (No8), encoded by ACSL5.
- 0.00957854 prot_O60488 [extracellular] + pmet_HMR_1266_REV [peroxisome] => 10,11-dihydro-LTB4-CoA [peroxisome] + AMP [peroxisome] + PPi [peroxisome]. (reversible) (No1), encoded by ACSL4.
- 0.00957854 prot_Q96GR2 [extracellular] + pmet_HMR_1266_REV [peroxisome] => 10,11-dihydro-LTB4-CoA [peroxisome] + AMP [peroxisome] + PPi [peroxisome]. (reversible) (No2), encoded by ACSBG1.
- 0.00957854 prot_O95573 [extracellular] + pmet_HMR_1266_REV [peroxisome] => 10,11-dihydro-LTB4-CoA [peroxisome] + AMP [peroxisome] + PPi [peroxisome]. (reversible) (No3), encoded by ACSL3.
- 0.00957854 prot_Q5FVE4 [extracellular] + pmet_HMR_1266_REV [peroxisome] => 10,11-dihydro-LTB4-CoA [peroxisome] + AMP [peroxisome] + PPi [peroxisome]. (reversible) (No4), encoded by ACSBG2.
- 0.00957854 prot_O14975 [extracellular] + pmet_HMR_1266_REV [peroxisome] => 10,11-dihydro-LTB4-CoA [peroxisome] + AMP [peroxisome] + PPi [peroxisome]. (reversible) (No5), encoded by SLC27A2.
- 0.00957854 prot_P33121 [extracellular] + pmet_HMR_1266_REV [peroxisome] => 10,11-dihydro-LTB4-CoA [peroxisome] + AMP [peroxisome] + PPi [peroxisome]. (reversible) (No6), encoded by ACSL1.
- 0.00957854 prot_Q9UKU0 [extracellular] + pmet_HMR_1266_REV [peroxisome] => 10,11-dihydro-LTB4-CoA [peroxisome] + AMP [peroxisome] + PPi [peroxisome]. (reversible) (No7), encoded by ACSL6.
- 0.00957854 prot_Q9ULC5 [extracellular] + pmet_HMR_1266_REV [peroxisome] => 10,11-dihydro-LTB4-CoA [peroxisome] + AMP [peroxisome] + PPi [peroxisome]. (reversible) (No8), encoded by ACSL5.
- 1.55183e-06 prot_Q9BTZ2 [extracellular] + pmet_HMR_1280_REV [cytosol] => 10,11-dihydro-12-epi-LTB4 [cytosol] + NADP+ [cytosol]. (reversible) (No1), encoded by DHRS4.
- 1.55183e-06 prot_P16152 [extracellular] + pmet_HMR_1280_REV [cytosol] => 10,11-dihydro-12-epi-LTB4 [cytosol] + NADP+ [cytosol]. (reversible) (No2), encoded by CBR1.
- 1.55183e-06 prot_O75828 [extracellular] + pmet_HMR_1280_REV [cytosol] => 10,11-dihydro-12-epi-LTB4 [cytosol] + NADP+ [cytosol]. (reversible) (No3), encoded by CBR3.
- 1.55183e-06 prot_Q9BTZ2 [extracellular] + pmet_HMR_1281_REV [mitochondria] => 10,11-dihydro-12-epi-LTB4 [mitochondria] + NADP+ [mitochondria]. (reversible) (No1), encoded by DHRS4.
- 1.55183e-06 prot_P16152 [extracellular] + pmet_HMR_1281_REV [mitochondria] => 10,11-dihydro-12-epi-LTB4 [mitochondria] + NADP+ [mitochondria]. (reversible) (No2), encoded by CBR1.
- 1.55183e-06 prot_O75828 [extracellular] + pmet_HMR_1281_REV [mitochondria] => 10,11-dihydro-12-epi-LTB4 [mitochondria] + NADP+ [mitochondria]. (reversible) (No3), encoded by CBR3.
- 1.55183e-06 prot_Q9BTZ2 [extracellular] + pmet_HMR_1282_REV [peroxisome] => 10,11-dihydro-12-epi-LTB4 [peroxisome] + NADP+ [peroxisome]. (reversible) (No1), encoded by DHRS4.
- 1.55183e-06 prot_P16152 [extracellular] + pmet_HMR_1282_REV [peroxisome] => 10,11-dihydro-12-epi-LTB4 [peroxisome] + NADP+ [peroxisome]. (reversible) (No2), encoded by CBR1.
- 1.55183e-06 prot_O75828 [extracellular] + pmet_HMR_1282_REV [peroxisome] => 10,11-dihydro-12-epi-LTB4 [peroxisome] + NADP+ [peroxisome]. (reversible) (No3), encoded by CBR3.
- 0.00957854 prot_O60488 [extracellular] + pmet_HMR_1290_REV [peroxisome] => 20-COOH-LTE4-CoA [peroxisome] + AMP [peroxisome] + PPi [peroxisome]. (reversible) (No1), encoded by ACSL4.
- 0.00957854 prot_Q96GR2 [extracellular] + pmet_HMR_1290_REV [peroxisome] => 20-COOH-LTE4-CoA [peroxisome] + AMP [peroxisome] + PPi [peroxisome]. (reversible) (No2), encoded by ACSBG1.
- 0.00957854 prot_O95573 [extracellular] + pmet_HMR_1290_REV [peroxisome] => 20-COOH-LTE4-CoA [peroxisome] + AMP [peroxisome] + PPi [peroxisome]. (reversible) (No3), encoded by ACSL3.
- 0.00957854 prot_Q5FVE4 [extracellular] + pmet_HMR_1290_REV [peroxisome] => 20-COOH-LTE4-CoA [peroxisome] + AMP [peroxisome] + PPi [peroxisome]. (reversible) (No4), encoded by ACSBG2.
- 0.00957854 prot_O14975 [extracellular] + pmet_HMR_1290_REV [peroxisome] => 20-COOH-LTE4-CoA [peroxisome] + AMP [peroxisome] + PPi [peroxisome]. (reversible) (No5), encoded by SLC27A2.
- 0.00957854 prot_P33121 [extracellular] + pmet_HMR_1290_REV [peroxisome] => 20-COOH-LTE4-CoA [peroxisome] + AMP [peroxisome] + PPi [peroxisome]. (reversible) (No6), encoded by ACSL1.